Biosynthesis of nucleotide sugars - Sphingomonas cannabina
KEGG pathway scab01250
Organism: Sphingomonas cannabina (Prokaryotes > Bacteria > Alphaproteobacteria > Sphingomonas)
Projected from a reference pathway through KEGG orthologs, so not all of it need apply to this organism.
Class: Pathway map

[UDP-MurNAc biosynthesis, Fru-6P => UDP-MurNAc (module M00995, complete in this genome)]
Step 1: D-Fructose 6-phosphate => D-Glucosamine 6-phosphate. L-Glutamine + D-Fructose 6-phosphate <=> L-Glutamate + D-Glucosamine 6-phosphate (R00768, EC 2.6.1.16). Catalysed by glutamine---fructose-6-phosphate transaminase (isomerizing): glmS (LZK98_08450), LZK98_14750.
Step 2: D-Glucosamine 6-phosphate => alpha-D-Glucosamine 1-phosphate. alpha-D-Glucosamine 1-phosphate <=> D-Glucosamine 6-phosphate (R02060, EC 5.4.2.10). Catalysed by phosphoglucosamine mutase: glmM (LZK98_02370).
Step 3: alpha-D-Glucosamine 1-phosphate => N-Acetyl-alpha-D-glucosamine 1-phosphate. Acetyl-CoA + alpha-D-Glucosamine 1-phosphate <=> CoA + N-Acetyl-alpha-D-glucosamine 1-phosphate (R05332, EC 2.3.1.157). Catalysed by bifunctional UDP-N-acetylglucosamine pyrophosphorylase / glucosamine-1-phosphate N-acetyltransferase: glmU (LZK98_08440).
Step 4: N-Acetyl-alpha-D-glucosamine 1-phosphate => UDP-N-acetyl-alpha-D-glucosamine. UTP + N-Acetyl-alpha-D-glucosamine 1-phosphate <=> Diphosphate + UDP-N-acetyl-alpha-D-glucosamine (R00416, EC 2.7.7.23). Catalysed by bifunctional UDP-N-acetylglucosamine pyrophosphorylase / glucosamine-1-phosphate N-acetyltransferase: glmU.
Step 5: UDP-N-acetyl-alpha-D-glucosamine => UDP-N-acetyl-3-(1-carboxyvinyl)-D-glucosamine. Phosphoenolpyruvate + UDP-N-acetyl-alpha-D-glucosamine <=> UDP-N-acetyl-3-(1-carboxyvinyl)-D-glucosamine + Orthophosphate (R00660, EC 2.5.1.7). Catalysed by UDP-N-acetylglucosamine 1-carboxyvinyltransferase: murA (LZK98_19515).
Step 6: UDP-N-acetyl-3-(1-carboxyvinyl)-D-glucosamine => UDP-N-acetylmuramate. UDP-N-acetylmuramate + NAD+ <=> UDP-N-acetyl-3-(1-carboxyvinyl)-D-glucosamine + NADH + H+ (R03191, EC 1.3.1.98). Catalysed by UDP-N-acetylmuramate dehydrogenase: murB (LZK98_08670). Alternatively: UDP-N-acetylmuramate + NADP+ <=> UDP-N-acetyl-3-(1-carboxyvinyl)-D-glucosamine + NADPH + H+ (R03192, EC 1.3.1.98). Catalysed by UDP-N-acetylmuramate dehydrogenase: murB.

[UDP-L-FucNAc biosynthesis, UDP-GlcNAc => UDP-L-FucNAc (module M00923, complete in this genome)]
Step 1: UDP-N-acetyl-alpha-D-glucosamine => UDP-2-acetamido-2,6-dideoxy-beta-L-arabino-hexos-4-ulose. UDP-N-acetyl-alpha-D-glucosamine <=> UDP-2-acetamido-2,6-dideoxy-beta-L-arabino-hexos-4-ulose + H2O (R09697, EC 4.2.1.115). Catalysed by UDP-N-acetylglucosamine 4,6-dehydratase: LZK98_15350.
Step 2: UDP-2-acetamido-2,6-dideoxy-beta-L-arabino-hexos-4-ulose <=> UDP-2-acetamido-2,6-dideoxy-beta-L-lyxo-4-hexulose (R12553, EC 1.1.1.367). Catalysed by UDP-2-acetamido-2,6-beta-L-arabino-hexul-4-ose reductase: LZK98_15345.
Step 3: UDP-2-acetamido-2,6-dideoxy-beta-L-lyxo-4-hexulose => UDP-2-acetamido-2,6-dideoxy-beta-L-talose. UDP-2-acetamido-2,6-dideoxy-beta-L-lyxo-4-hexulose + NADPH + H+ <=> UDP-2-acetamido-2,6-dideoxy-beta-L-talose + NADP+ (R12552, EC 1.1.1.367). Catalysed by UDP-2-acetamido-2,6-beta-L-arabino-hexul-4-ose reductase: LZK98_15345.
Step 4: UDP-2-acetamido-2,6-dideoxy-beta-L-talose <=> UDP-N-acetyl-beta-L-fucosamine (R10676, EC 5.1.3.28). Catalysed by UDP-N-acetyl-L-fucosamine synthase: wecB (LZK98_15340).

[GDP-Man biosynthesis, Fru-6P => GDP-Man (module M01000, complete in this genome)]
Step 1: D-Fructose 6-phosphate <=> D-Mannose 6-phosphate. D-Mannose 6-phosphate <=> D-Fructose 6-phosphate (R00772, EC 5.3.1.8). Catalysed by mannose-6-phosphate isomerase: LZK98_06910.
Step 2: D-Mannose 6-phosphate <=> D-Mannose 1-phosphate (R01818, EC 5.4.2.8). Catalysed by phosphomannomutase: LZK98_04095.
Step 3: D-Mannose 1-phosphate => GDP-mannose. GTP + D-Mannose 1-phosphate <=> Diphosphate + GDP-mannose (R00885, EC 2.7.7.13). Catalysed by mannose-1-phosphate guanylyltransferase: LZK98_03110.

[UDP-GlcA/GalA biosynthesis, UDP-Glc => UDP-GlcA => UDP-GalA (module M00999, complete in this genome)]
Step 1: UDP-glucose => UDP-glucuronate. UDP-glucose + H2O + 2 NAD+ <=> UDP-glucuronate + 2 NADH + 2 H+ (R00286, EC 1.1.1.22). Catalysed by UDPglucose 6-dehydrogenase: LZK98_04170, LZK98_15465.
Step 2: UDP-glucuronate <=> UDP-D-galacturonate (R01385, EC 5.1.3.6). Catalysed by UDP-glucuronate 4-epimerase: LZK98_15445.

[UDP-ManNAcA biosynthesis, UDP-GlcNAc => UDP-ManNAcA (module M01014, complete in this genome)]
Step 1: UDP-N-acetyl-alpha-D-glucosamine <=> UDP-N-acetyl-D-mannosamine (R00420, EC 5.1.3.14). Catalysed by UDP-N-acetylglucosamine 2-epimerase (non-hydrolysing): wecB (LZK98_15280).
Step 2: UDP-N-acetyl-D-mannosamine => UDP-N-acetyl-D-mannosaminouronate. UDP-N-acetyl-D-mannosamine + 2 NAD+ + H2O <=> UDP-N-acetyl-D-mannosaminouronate + 2 NADH + 2 H+ (R03317, EC 1.1.1.336). Catalysed by UDP-N-acetyl-D-mannosaminuronic acid dehydrogenase: wecC (LZK98_15285).

[UDP-ManNAc3NAcA biosynthesis, UDP-GlcNAc => UDP-ManNAc3NAcA (module M01035, partly present)]
Step 1: UDP-N-acetyl-alpha-D-glucosamine => UDP-N-acetyl-2-amino-2-deoxy-D-glucuronate. UDP-N-acetyl-alpha-D-glucosamine + 2 NAD+ + H2O <=> UDP-N-acetyl-2-amino-2-deoxy-D-glucuronate + 2 NADH + 2 H+ (R00421, EC 1.1.1.136). Catalysed by UDP-N-acetyl-D-glucosamine dehydrogenase: LZK98_15420.
Step 2: UDP-N-acetyl-2-amino-2-deoxy-D-glucuronate => UDP-2-acetamido-2-deoxy-alpha-D-ribo-hex-3-uluronate. UDP-N-acetyl-2-amino-2-deoxy-D-glucuronate + NAD+ <=> UDP-2-acetamido-2-deoxy-alpha-D-ribo-hex-3-uluronate + NADH + H+ (R10140, EC 1.1.1.335). Catalysed by UDP-N-acetyl-2-amino-2-deoxyglucuronate dehydrogenase: LZK98_15415.
Step 3: UDP-2-acetamido-2-deoxy-alpha-D-ribo-hex-3-uluronate => UDP-2-acetamido-3-amino-2,3-dideoxy-alpha-D-glucuronate. UDP-2-acetamido-2-deoxy-alpha-D-ribo-hex-3-uluronate + L-Glutamate <=> UDP-2-acetamido-3-amino-2,3-dideoxy-alpha-D-glucuronate + 2-Oxoglutarate (R10141, EC 2.6.1.98). Catalysed by UDP-2-acetamido-2-deoxy-ribo-hexuluronate aminotransferase: LZK98_15405.
Step 4: UDP-2-acetamido-3-amino-2,3-dideoxy-alpha-D-glucuronate => UDP-2,3-diacetamido-2,3-dideoxy-alpha-D-glucuronate. Acetyl-CoA + UDP-2-acetamido-3-amino-2,3-dideoxy-alpha-D-glucuronate <=> CoA + UDP-2,3-diacetamido-2,3-dideoxy-alpha-D-glucuronate (R10100, EC 2.3.1.201). Catalysed by UDP-2-acetamido-3-amino-2,3-dideoxy-glucuronate N-acetyltransferase: LZK98_15410.
Step 5: UDP-2,3-diacetamido-2,3-dideoxy-alpha-D-glucuronate => UDP-2,3-diacetamido-2,3-dideoxy-alpha-D-mannuronate. Reaction R09600. No gene is listed for this step.

[dTDP-L-Rha biosynthesis, Glc-1P => dTDP-L-Rha (module M00793, partly present)]
Step 1: D-Glucose 1-phosphate => dTDP-glucose. dTTP + D-Glucose 1-phosphate <=> Diphosphate + dTDP-glucose (R02328, EC 2.7.7.24). Catalysed by glucose-1-phosphate thymidylyltransferase: rfbA (LZK98_15270).
Step 2: dTDP-glucose => dTDP-4-oxo-6-deoxy-D-glucose. dTDP-glucose <=> dTDP-4-oxo-6-deoxy-D-glucose + H2O (R06513, EC 4.2.1.46). Catalysed by dTDP-glucose 4,6-dehydratase: rfbB (LZK98_15265).
Step 3: dTDP-4-oxo-6-deoxy-D-glucose <=> dTDP-4-dehydro-beta-L-rhamnose (R06514, EC 5.1.3.13). Catalysed by dTDP-4-dehydrorhamnose 3,5-epimerase: LZK98_13055.
Step 4: dTDP-4-dehydro-beta-L-rhamnose => dTDP-L-rhamnose. Reaction R02777. No gene is listed for this step.

[UDP-MurNAc biosynthesis, anhMurNAc => UDP-MurNAc (module M00996, partly present)]
Step 1: 1,6-Anhydro-N-acetyl-beta-muramate => N-Acetylmuramic acid 6-phosphate. Reaction R12755. No gene is listed for this step.
Step 2: N-Acetylmuramic acid 6-phosphate => N-Acetylmuramate. Reaction R11785. No gene is listed for this step.
Step 3: N-Acetylmuramate => N-Acetylmuramic acid alpha-1-phosphate. N-Acetylmuramate + ATP <=> N-Acetylmuramic acid alpha-1-phosphate + ADP (R11024, EC 2.7.1.221). Catalysed by N-acetylmuramate 1-kinase: LZK98_14460.
Step 4: N-Acetylmuramic acid alpha-1-phosphate => UDP-N-acetylmuramate. N-Acetylmuramic acid alpha-1-phosphate + UTP <=> UDP-N-acetylmuramate + Diphosphate (R11025, EC 2.7.7.99). Catalysed by N-acetyl-alpha-D-muramate 1-phosphate uridylyltransferase: LZK98_14455.

[Further reactions]
* D-Glucose 1-phosphate => CDP-glucose. CTP + D-Glucose 1-phosphate <=> Diphosphate + CDP-glucose (R00956, EC 2.7.7.33). Catalysed by glucose-1-phosphate cytidylyltransferase: rfbF (LZK98_13045), LZK98_19340.
* CDP-3,6-dideoxy-D-glucose <=> CDP-3,6-dideoxy-D-mannose (R04266, EC 5.1.3.10). Catalysed by CDP-paratose 2-epimerase: LZK98_18690.
* D-Glucose 1-phosphate => UDP-glucose. UTP + D-Glucose 1-phosphate <=> Diphosphate + UDP-glucose (R00289, EC 2.7.7.9). Catalysed by UTP--glucose-1-phosphate uridylyltransferase: galU (LZK98_04165), galU (LZK98_15275).
* UDP-glucuronate => UDP-D-xylose. UDP-glucuronate <=> UDP-D-xylose + CO2 (R01384, EC 4.1.1.35). Catalysed by UDP-glucuronate decarboxylase: LZK98_18665.
* UDP-glucose <=> UDP-alpha-D-galactose (R00291, EC 5.1.3.2). Catalysed by UDP-glucose 4-epimerase: galE (LZK98_05585), LZK98_06460.
* dTDP-6-deoxy-beta-L-talose <=> dTDP-L-rhamnose (R10279, EC 5.1.3.25). Catalysed by dTDP-L-rhamnose 4-epimerase: LZK98_18695.
* alpha-D-Glucose 6-phosphate <=> D-Fructose 6-phosphate (R13199, EC 5.3.1.9). Catalysed by glucose-6-phosphate isomerase: pgi (LZK98_02015).
* N-Acetyl-D-glucosamine => N-Acetyl-alpha-D-glucosamine 1-phosphate. N-Acetyl-D-glucosamine + ATP <=> N-Acetyl-alpha-D-glucosamine 1-phosphate + ADP (R08968, EC 2.7.1.162, 2.7.1.-). Catalysed by N-acetylmuramate 1-kinase: LZK98_14460.
* D-Fructose => D-Fructose 6-phosphate. ATP + D-Fructose <=> ADP + D-Fructose 6-phosphate (R00760, EC 2.7.1.4). Catalysed by fructokinase: LZK98_05335, LZK98_14980.

[Modules complete in this genome]
* UDP-L-FucNAc biosynthesis, UDP-GlcNAc => UDP-L-FucNAc (M00923)
* UDP-GlcNAc biosynthesis, prokaryotes, Fru-6P => UDP-GlcNAc (M00909)
* UDP-MurNAc biosynthesis, Fru-6P => UDP-MurNAc (M00995)
* UDP-GlcA/GalA biosynthesis, UDP-Glc => UDP-GlcA => UDP-GalA (M00999)
* UDP-ManNAcA biosynthesis, UDP-GlcNAc => UDP-ManNAcA (M01014)
* GDP-Man biosynthesis, Fru-6P => GDP-Man (M01000)
